"'Nostoc azollae' 0708" (bernardnguyen/RetSynth): Thiamine metabolism
Organism: 'Nostoc azollae' 0708
7 reactions and 6 genes.
The model file names no subsystems; reactions are grouped by the subsystem or pathway that their identifiers have in BiGG, VMH, KEGG or MetaCyc, so a group may be only a fragment of its pathway.

- Glycine -> 3 H+ + Iminoglycine in the cytosol. glycine oxidase (EC 1.4.3.19), encoded by 551115_._6_._peg_._6278.
- H2O + Thiamin -> H+ + Toxopyrimidine + 4-Methyl-5--2-hydroxyethyl-thiazole in the cytosol. Thiamin hydrolase (EC 3.5.99.2), encoded by 551115_._6_._peg_._5800.
- ATP + Toxopyrimidine <-> ADP + H+ + 4-Amino-5-phosphomethyl-2-methylpyrimidine in the cytosol. ATP:4-amino-5-hydroxymethyl-2-methylpyrimidine 5-phosphotransferase (EC 2.7.1.49), encoded by 551115_._6_._peg_._478.
- ATP + H+ + 4-Amino-5-phosphomethyl-2-methylpyrimidine <-> ADP + 4-Amino-2-methyl-5-diphosphomethylpyrimidine in the cytosol. ATP:4-amino-2-methyl-5-phosphomethylpyrimidine phosphotransferase (EC 2.7.4.7), encoded by 551115_._6_._peg_._478.
- 4-Methyl-5--2-phosphoethyl-thiazole + 4-Amino-2-methyl-5-diphosphomethylpyrimidine <-> PPi + Thiamine phosphate in the cytosol. 2-methyl-4-amino-5-hydroxymethylpyrimidine-diphosphate:4-methyl-5-(2-phosphoethyl)-thiazole 2-methyl-4-aminopyridine-5-methenyltransferase (EC 2.5.1.3), encoded by 551115_._6_._peg_._4342.
- ATP + H+ + Thiamine phosphate <-> ADP + TPP in the cytosol. ATP:thiamin-phosphate phosphotransferase (EC 2.7.4.16), encoded by 551115_._6_._peg_._1098.
- Pyruvate + H+ + Glyceraldehyde3-phosphate -> CO2 + 1-deoxy-D-xylulose5-phosphate in the cytosol. 1-Deoxy-D-xylulose-5-phosphate pyruvate-lyase (carboxylating) (EC 2.2.1.7), encoded by 551115_._6_._peg_._5742.

Genes: 551115_._6_._peg_._4342, 551115_._6_._peg_._478, 551115_._6_._peg_._6278, 551115_._6_._peg_._5800, 551115_._6_._peg_._5742, 551115_._6_._peg_._1098